A KEGG organism pathway
Organism: Rossellomorea aquimaris (Prokaryotes > Bacteria > Bacilli > Rossellomorea)
Projected from a reference pathway through KEGG orthologs, so not all of it need apply to this organism.

[Reactions]
- Catechol => 2-Hydroxymuconate semialdehyde. Catechol + Oxygen <=> 2-Hydroxymuconate semialdehyde (R00816, EC 1.13.11.2). Catalysed by catechol 2,3-dioxygenase: U9J35_19375.
- 2-Hydroxymuconate <=> gamma-Oxalocrotonate (R03966, EC 5.3.2.6). Catalysed by 4-oxalocrotonate tautomerase: U9J35_21900.
- 4-Methylcatechol => 2-Hydroxy-5-methyl-cis,cis-muconic semialdehyde. 4-Methylcatechol + Oxygen <=> 2-Hydroxy-5-methyl-cis,cis-muconic semialdehyde (R05295, EC 1.13.11.2). Catalysed by catechol 2,3-dioxygenase: U9J35_19375.
- 2-Hydroxy-5-methyl-cis,cis-muconate <=> 2-Oxo-5-methyl-cis-muconate (R05389, EC 5.3.2.6). Catalysed by 4-oxalocrotonate tautomerase: U9J35_21900.
- 2,3-Dihydroxytoluene => 2-Hydroxy-6-keto-2,4-heptadienoate. 2,3-Dihydroxytoluene + Oxygen <=> 2-Hydroxy-6-keto-2,4-heptadienoate (R04089, EC 1.13.11.2). Catalysed by catechol 2,3-dioxygenase: U9J35_19375.
- 3-Vinylcatechol => 2-Hydroxy-6-oxoocta-2,4,7-trienoate. 3-Vinylcatechol + Oxygen <=> 2-Hydroxy-6-oxoocta-2,4,7-trienoate (R05404, EC 1.13.11.2). Catalysed by catechol 2,3-dioxygenase: U9J35_19375.
- 1-Hydroxymethylnaphthalene => 1-Naphthaldehyde. 1-Hydroxymethylnaphthalene + NAD+ <=> 1-Naphthaldehyde + NADH + H+ (R06917, EC 1.1.1.1). Catalysed by S-(hydroxymethyl)glutathione dehydrogenase / alcohol dehydrogenase: U9J35_04615.
- (2-Naphthyl)methanol => 2-Naphthaldehyde. (2-Naphthyl)methanol + NAD+ <=> 2-Naphthaldehyde + NADH + H+ (R06927, EC 1.1.1.1). Catalysed by S-(hydroxymethyl)glutathione dehydrogenase / alcohol dehydrogenase: U9J35_04615.

The pathway described above: Degradation of aromatic compounds - Rossellomorea aquimaris
KEGG pathway raz01220
Class: Pathway map
